Propanoate metabolism in Staphylococcus aureus M1462
Subsystem of AGORA2 Staphylococcus aureus M1462, a genome-scale metabolic model of Staphylococcus aureus M1462, version 2.01. It holds 5 reactions and 7 genes.

1. Acetoacetyl Coenzyme A:Acetate Coa-Transferase, EC 6.2.1.16
   Acetoacetate + ATP + Coenzyme A -> Acetoacetyl-CoA + AMP + Diphosphate  (cytosol)
   Genes: unknown gene and (U99_RS04925 or U99_RS06840 or U99_RS04685)
   Rhea 16120; KEGG R01357; MetaNetX MNXR95136

2. 2-Oxobutanoate formate lyase, EC 2.3.1.54
   2-Oxobutanoate + Coenzyme A -> Formate + Propanoyl-CoA  (cytosol)
   Genes: U99_RS04885
   MetaNetX MNXR3938

3. Phosphate acetyltransferase, EC 2.3.1.8
   hydrogenphosphate + Propanoyl-CoA -> Coenzyme A + Propanoyl phosphate  (cytosol)
   Genes: U99_RS06905
   MetaNetX MNXR4501

4. Propionate kinase, EC 2.7.2.1
   ADP + Propanoyl phosphate <-> ATP + Propionate  (cytosol)
   Genes: U99_RS12745
   MetaNetX MNXR4375

5. Acetate Coenzyme A Ligase (ADP-Forming), EC 6.2.1.13
   ATP + Coenzyme A + Propionate -> ADP + hydrogenphosphate + Propanoyl-CoA  (cytosol)
   Genes: unknown gene and U99_RS12855
   MetaNetX MNXR95221